# Terpenoid backbone biosynthesis - Burkholderia sp. CCGE1003
KEGG pathway bgf00900
Organism: Burkholderia sp. CCGE1003 (Prokaryotes > Bacteria > Betaproteobacteria > Burkholderia)
The steps and any description are KEGG's general ones. This genome's genes are matched to them by orthology.
Class: Metabolism > Metabolism of terpenoids and polyketides

Terpenoids, also known as isoprenoids, are a large class of natural products consisting of isoprene (C5) units. There are two biosynthetic pathways, the mevalonate pathway and the non-mevalonate pathway or the MEP/DOXP pathway, for the terpenoid building blocks: isopentenyl diphosphate (IPP) and dimethylallyl diphosphate (DMAPP). The action of prenyltransferases then generates higher-order building blocks: geranyl diphosphate (GPP), farsenyl diphosphate (FPP), and geranylgeranyl diphosphate (GGPP), which are the precursors of monoterpenoids (C10), sesquiterpenoids (C15), and diterpenoids (C20), respectively. Condensation of these building blocks gives rise to the precursors of sterols (C30) and carotenoids (C40). The MEP/DOXP pathway is absent in higher animals and fungi, but in green plants the MEP/DOXP and mevalonate pathways co-exist in separate cellular compartments. The MEP/DOXP pathway, operating in the plastids, is responsible for the formation of essential oil monoterpenes and linalyl acetate, some sesquiterpenes, diterpenes, and carotenoids and phytol. The mevalonate pathway, operating in the cytosol, gives rise to triterpenes, sterols, and most sesquiterpenes.

C5 isoprenoid biosynthesis, non-mevalonate pathway (module M00096, partly present)
Step 1: D-Glyceraldehyde 3-phosphate + Pyruvate <=> 1-Deoxy-D-xylulose 5-phosphate. Pyruvate + D-Glyceraldehyde 3-phosphate <=> 1-Deoxy-D-xylulose 5-phosphate + CO2 (R05636, EC 2.2.1.7). Catalysed by 1-deoxy-D-xylulose-5-phosphate synthase: BC1003_4540.
Step 2: 1-Deoxy-D-xylulose 5-phosphate => 2-C-Methyl-D-erythritol 4-phosphate. 2-C-Methyl-D-erythritol 4-phosphate + NADP+ <=> 1-Deoxy-D-xylulose 5-phosphate + NADPH + H+ (R05688, EC 1.1.1.267). Catalysed by 1-deoxy-D-xylulose-5-phosphate reductoisomerase: BC1003_1294.
Step 3: 2-C-Methyl-D-erythritol 4-phosphate => 4-(Cytidine 5'-diphospho)-2-C-methyl-D-erythritol. 2-C-Methyl-D-erythritol 4-phosphate + CTP <=> 4-(Cytidine 5'-diphospho)-2-C-methyl-D-erythritol + Diphosphate (R05633, EC 2.7.7.60). Catalysed by 2-C-methyl-D-erythritol 4-phosphate cytidylyltransferase: BC1003_1586.
Step 4: 4-(Cytidine 5'-diphospho)-2-C-methyl-D-erythritol => 2-Phospho-4-(cytidine 5'-diphospho)-2-C-methyl-D-erythritol. 4-(Cytidine 5'-diphospho)-2-C-methyl-D-erythritol + ATP <=> 2-Phospho-4-(cytidine 5'-diphospho)-2-C-methyl-D-erythritol + ADP (R05634, EC 2.7.1.148). Catalysed by 4-diphosphocytidyl-2-C-methyl-D-erythritol kinase: BC1003_0312.
Step 5: 2-Phospho-4-(cytidine 5'-diphospho)-2-C-methyl-D-erythritol => 2-C-Methyl-D-erythritol 2,4-cyclodiphosphate. 2-Phospho-4-(cytidine 5'-diphospho)-2-C-methyl-D-erythritol <=> 2-C-Methyl-D-erythritol 2,4-cyclodiphosphate + CMP (R05637, EC 4.6.1.12). Catalysed by 2-C-methyl-D-erythritol 2,4-cyclodiphosphate synthase: BC1003_1587.
Step 6: 2-C-Methyl-D-erythritol 2,4-cyclodiphosphate => 1-Hydroxy-2-methyl-2-butenyl 4-diphosphate. 2-C-Methyl-D-erythritol 2,4-cyclodiphosphate + 2 Reduced ferredoxin <=> 1-Hydroxy-2-methyl-2-butenyl 4-diphosphate + H2O + 2 Oxidized ferredoxin (R08689, EC 1.17.7.1). Catalysed by (E)-4-hydroxy-3-methylbut-2-enyl-diphosphate synthase: BC1003_1204. Alternatively: 1-Hydroxy-2-methyl-2-butenyl 4-diphosphate + H2O + Oxidized flavodoxin <=> 2-C-Methyl-D-erythritol 2,4-cyclodiphosphate + Reduced flavodoxin (R10859, EC 1.17.7.3). Catalysed by (E)-4-hydroxy-3-methylbut-2-enyl-diphosphate synthase: BC1003_1204.
Step 7: 1-Hydroxy-2-methyl-2-butenyl 4-diphosphate => Isopentenyl diphosphate. 1-Hydroxy-2-methyl-2-butenyl 4-diphosphate + 2 Reduced ferredoxin + 2 H+ <=> Isopentenyl diphosphate + 2 Oxidized ferredoxin + H2O (R05884, EC 1.17.7.4). Catalysed by 4-hydroxy-3-methylbut-2-en-1-yl diphosphate reductase: BC1003_2730, BC1003_4517.
Step 8: Isopentenyl diphosphate <=> Dimethylallyl diphosphate. Reaction R01123. No gene is listed for this step.

C10-C20 isoprenoid biosynthesis, bacteria (module M00364, partly present)
Step 1: Dimethylallyl diphosphate + Isopentenyl diphosphate => Geranyl diphosphate. Dimethylallyl diphosphate + Isopentenyl diphosphate <=> Diphosphate + Geranyl diphosphate (R01658, EC 2.5.1.1). Catalysed by farnesyl diphosphate synthase: BC1003_4541.
Step 2: Geranyl diphosphate + Isopentenyl diphosphate => trans,trans-Farnesyl diphosphate. Geranyl diphosphate + Isopentenyl diphosphate <=> Diphosphate + trans,trans-Farnesyl diphosphate (R02003, EC 2.5.1.10). Catalysed by farnesyl diphosphate synthase: BC1003_4541.
Step 3: trans,trans-Farnesyl diphosphate + Isopentenyl diphosphate => Geranylgeranyl diphosphate. Reaction R02061. No gene is listed for this step.

Further reactions
- Acetyl-CoA <=> Acetoacetyl-CoA. 2 Acetyl-CoA <=> CoA + Acetoacetyl-CoA (R00238, EC 2.3.1.16, 2.3.1.9). Catalysed by acetyl-CoA C-acetyltransferase: BC1003_0202, BC1003_0698, BC1003_1557, BC1003_1562, BC1003_1641, BC1003_1956, BC1003_5944.
- (S)-3-Hydroxy-3-methylglutaryl-CoA <=> (R)-Mevalonate. (R)-Mevalonate + CoA + 2 NAD+ <=> (S)-3-Hydroxy-3-methylglutaryl-CoA + 2 NADH + 2 H+ (R02081, EC 1.1.1.88). Catalysed by hydroxymethylglutaryl-CoA reductase: BC1003_4219.
- trans-Anhydromevalonate 5-phosphate => Isopentenyl phosphate. trans-Anhydromevalonate 5-phosphate <=> Isopentenyl phosphate + CO2 (R12895, EC 4.1.1.126). Catalysed by flavin prenyltransferase: BC1003_3125, BC1003_5914.
- 1-Hydroxy-2-methyl-2-butenyl 4-diphosphate => Dimethylallyl diphosphate. Dimethylallyl diphosphate + 2 Oxidized ferredoxin + H2O <=> 1-Hydroxy-2-methyl-2-butenyl 4-diphosphate + 2 Reduced ferredoxin + 2 H+ (R08210, EC 1.17.7.4). Catalysed by 4-hydroxy-3-methylbut-2-en-1-yl diphosphate reductase: BC1003_2730, BC1003_4517.
- trans,trans-Farnesyl diphosphate => di-trans,poly-cis-Undecaprenyl diphosphate. trans,trans-Farnesyl diphosphate + 8 Isopentenyl diphosphate <=> di-trans,poly-cis-Undecaprenyl diphosphate + 8 Diphosphate (R06447, EC 2.5.1.31). Catalysed by undecaprenyl diphosphate synthase: BC1003_1292.
- trans,trans-Farnesyl diphosphate => all-trans-Octaprenyl diphosphate. trans,trans-Farnesyl diphosphate + 5 Isopentenyl diphosphate <=> all-trans-Octaprenyl diphosphate + 5 Diphosphate (R09248, EC 2.5.1.90). Catalysed by octaprenyl-diphosphate synthase: BC1003_3036.
- S-Farnesyl protein => Protein C-terminal S-farnesyl-L-cysteine. S-Farnesyl protein + H2O <=> Protein C-terminal S-farnesyl-L-cysteine + Peptide (R09845, EC 3.4.24.84). Catalysed by STE24 endopeptidase: BC1003_2567.

Compounds on the reference map, across all species
Pyruvate; Acetyl-CoA; D-Glyceraldehyde 3-phosphate; Isopentenyl diphosphate; Dimethylallyl diphosphate; Acetoacetyl-CoA; Geranyl diphosphate; Geranylgeranyl diphosphate; (S)-3-Hydroxy-3-methylglutaryl-CoA; (R)-Mevalonate; trans,trans-Farnesyl diphosphate; (R)-5-Phosphomevalonate; (2E,6E)-Farnesol; (R)-5-Diphosphomevalonate; all-trans-Hexaprenyl diphosphate; cis-1,4-Polyisoprene; 2-trans,6-trans-Farnesal; all-trans-Nonaprenyl diphosphate; all-trans-Octaprenyl diphosphate; all-trans-Heptaprenyl diphosphate; Protein C-terminal S-farnesyl-L-cysteine; di-trans,poly-cis-Undecaprenyl diphosphate; Protein C-terminal S-farnesyl-L-cysteine methyl ester; Phytyl diphosphate; ditrans,polycis-Polyprenyl diphosphate; Polyprenol; 2-C-Methyl-D-erythritol 4-phosphate; 4-(Cytidine 5'-diphospho)-2-C-methyl-D-erythritol; 2-Phospho-4-(cytidine 5'-diphospho)-2-C-methyl-D-erythritol; 1-Deoxy-D-xylulose 5-phosphate; 2-C-Methyl-D-erythritol 2,4-cyclodiphosphate; 1-Hydroxy-2-methyl-2-butenyl 4-diphosphate; Isoprene; 2-cis,6-trans-Farnesyl diphosphate; all-trans-Decaprenyl diphosphate; trans,octacis-Decaprenyl diphosphate; Farnesylcysteine; 2-cis,6-cis-Farnesyl diphosphate; tritrans,heptacis-Undecaprenyl diphosphate; trans,polycis-Polyprenyl diphosphate; S-Farnesyl protein; trans,trans-Farnesyl phosphate; Isopentenyl phosphate; (R)-Mevalonate 3-phosphate; (R)-Mevalonate 3,5-bisphosphate; trans-Anhydromevalonate 5-phosphate

Related pathways
- Glycolysis / Gluconeogenesis; Steroid biosynthesis; Ubiquinone and other terpenoid-quinone biosynthesis; Cysteine and methionine metabolism; Carotenoid biosynthesis; Sesquiterpenoid and triterpenoid biosynthesis
